One subsystem of GCA_002222615.2 (dienerlab/2026_strain_course), a genome-scale metabolic model of an organism or community that the file does not name: 15 reactions and 7 genes.

reaction | equation | compartment | EC | gene rule | PMID
cellobiose glucohydrolase | H2O + CELB => 2 beta-D-Glucose | cytosol | 3.2.1.21 | CP022412_2_1635 or CP022412_2_1642 or CP022412_2_3233 or CP022412_2_3414 or CP022412_2_3417 or CP022412_2_627 or CP022412_2_997 | -
cellobiose glucohydrolase | H2O + CELB => 2 D-Glucose | cytosol | 3.2.1.21 | CP022412_2_1635 or CP022412_2_1642 or CP022412_2_3233 or CP022412_2_3414 or CP022412_2_3417 or CP022412_2_627 or CP022412_2_997 | -
beta-glucosidase (methyl-alpha-D-glucoside) | H2O + alpha-Methyl-D-glucoside <=> D-Glucose + Methanol | cytosol | 3.2.1.21 | CP022412_2_1635 or CP022412_2_1642 or CP022412_2_3233 or CP022412_2_3414 or CP022412_2_3417 or CP022412_2_627 or CP022412_2_997 | -
beta-glucosidase | H2O + beta-Methylglucoside <=> D-Glucose + Methanol | cytosol | 3.2.1.21 | CP022412_2_1635 or CP022412_2_1642 or CP022412_2_3233 or CP022412_2_3414 or CP022412_2_3417 or CP022412_2_627 or CP022412_2_997 | -
beta-D-Glucosyl-2-coumarinate glucohydrolase | H2O + beta-D-Glucosyl-2-coumarinate => D-Glucose + 2-Coumarinate | cytosol | 3.2.1.21 | CP022412_2_1635 or CP022412_2_1642 or CP022412_2_3233 or CP022412_2_3414 or CP022412_2_3417 or CP022412_2_627 or CP022412_2_997 | -
D-Glucoside glucohydrolase | H2O + D-Glucoside => D-Glucose + ROH | cytosol | 3.2.1.21 | CP022412_2_1635 or CP022412_2_1642 or CP022412_2_3233 or CP022412_2_3414 or CP022412_2_3417 or CP022412_2_627 or CP022412_2_997 | -
Cyanoglycoside glucohydrolase | H2O + Cyanoglycoside => D-Glucose + Cyanohydrin | cytosol | 3.2.1.21 | CP022412_2_1635 or CP022412_2_1642 or CP022412_2_3233 or CP022412_2_3414 or CP022412_2_3417 or CP022412_2_627 or CP022412_2_997 | -
cellobiose glucohydrolase | H2O + beta-Cellobiose => 2 beta-D-Glucose | cytosol | 3.2.1.21 | CP022412_2_1635 or CP022412_2_1642 or CP022412_2_3233 or CP022412_2_3414 or CP022412_2_3417 or CP022412_2_627 or CP022412_2_997 | -
cellobiose glucohydrolase | H2O + alpha-Cellobiose => 2 ALPHA-D-GLUCOSE | cytosol | 3.2.1.21 | CP022412_2_1635 or CP022412_2_1642 or CP022412_2_3233 or CP022412_2_3414 or CP022412_2_3417 or CP022412_2_627 or CP022412_2_997 | -
Cyanoglycoside glucohydrolase | H2O + Cyanoglycoside => beta-D-Glucose + Cyanohydrin | cytosol | 3.2.1.21 | CP022412_2_1635 or CP022412_2_1642 or CP022412_2_3233 or CP022412_2_3414 or CP022412_2_3417 or CP022412_2_627 or CP022412_2_997 | -
Cyanoglycoside glucohydrolase | H2O + Cyanoglycoside => Cyanohydrin + ALPHA-D-GLUCOSE | cytosol | 3.2.1.21 | CP022412_2_1635 or CP022412_2_1642 or CP022412_2_3233 or CP022412_2_3414 or CP022412_2_3417 or CP022412_2_627 or CP022412_2_997 | -
beta-D-Glucosyl-2-coumarinate glucohydrolase | H2O + beta-D-Glucosyl-2-coumarinate => beta-D-Glucose + 2-Coumarinate | cytosol | 3.2.1.21 | CP022412_2_1635 or CP022412_2_1642 or CP022412_2_3233 or CP022412_2_3414 or CP022412_2_3417 or CP022412_2_627 or CP022412_2_997 | -
beta-D-Glucosyl-2-coumarinate glucohydrolase | H2O + beta-D-Glucosyl-2-coumarinate => 2-Coumarinate + ALPHA-D-GLUCOSE | cytosol | 3.2.1.21 | CP022412_2_1635 or CP022412_2_1642 or CP022412_2_3233 or CP022412_2_3414 or CP022412_2_3417 or CP022412_2_627 or CP022412_2_997 | -
1,4-beta-D-Glucan glucohydrolase | H2O + Cellulose => beta-D-Glucose | cytosol | 3.2.1.21 | CP022412_2_1635 or CP022412_2_1642 or CP022412_2_3233 or CP022412_2_3414 or CP022412_2_3417 or CP022412_2_627 or CP022412_2_997 | -
Extracellular cellulose degradation | 499 H2O + Cellulose-e0 => 500 D-Glucose | extracellular space | 3.2.1.21 | CP022412_2_1635 or CP022412_2_1642 or CP022412_2_3233 or CP022412_2_3414 or CP022412_2_3417 or CP022412_2_627 or CP022412_2_997 | -

Subsystem: alpha-tomatine degradation